Exchange and demand reactions in an organism or community that the file does not name
Subsystem of gapfilled_cpd00001_c0 (C-CoMP-STC/GEM-mit1002), a genome-scale metabolic model of an organism or community that the file does not name. It holds 1300 reactions.

Boundary reactions, extracellular, both ways: H+; Fumarate; Succinate; Pb; PPi; L-Proline; Na+; Cd2+; Cbl; Inosine; L-Glutamate; Cytidine; Ca2+; Cu2+; Thymidine; (R)-3-Hydroxybutanoate; NH3; Ni2+; K+; Glycerol; Phosphate; Deoxyadenosine; Uridine; Palmitate; D-Glucose; Deoxycytidine; Carnitine; Xylose; L-Aspartate; L-Alanine; XAN; Allantoin; Heme; D-Alanine; Galactose; Cytosine; Glycine; Thiamin; Acetoacetate; Butyrate; L-Lactate; Zn2+; Sulfate; BET; Myristic acid; Mn2+; Guanosine; Hg2+; Vitamin B12; Choline; Uracil; ocdca; Adenine; Calomide; H2O; Mg; fe3; O2; Methanol; CO2; Enterobactin; Fe-enterochlin.
Boundary reactions, cytosol, leaves the system: S-Adenosyl-4-methylthio-2-oxobutanoate; Biomass; glycogen(n-1); 5'-Deoxyadenosine; p-Cresol; ABEE; 2-Amino-4-hydroxy-6-hydroxymethyl-7-8-dihydropteridinediphosphate; PPi; H+; Dihydropteroate; ATP; Glycine; gamma-Glutamylcysteine; ADP; Phosphate; GSH; Lipoamide; 2-Methyl-1-hydroxypropyl-TPP; TPP; S-(2-Methylpropionyl)-dihydrolipoamide; IMP; PRPP; HYXN; Acetyl-CoA; L-Serine; CoA; O-Acetyl-L-serine; CMP; CDP; Fumarate; UDP-N-acetylglucosamine; Undecaprenyl-diphospho-N-acetylmuramoyl-L-alanyl-D-glutamyl-meso-2-6-diaminopimeloyl-D-alanyl-D-alanine; UDP; Undecaprenyl-diphospho-N-acetylmuramoyl--N-acetylglucosamine-L-ala-D-glu-meso-2-6-diaminopimeloyl-D-ala-D-ala; H2O; Isochorismate; Pyruvate; 2,3-Dihydroxy-2,3-dihydrobenzoate; fa6; AMP; fa6coa; L-Glutamate; L-Cysteine; dCDP; dCTP; Oxaloacetate; CO2; Phosphoenolpyruvate; 2-Hydroxyethyl-ThPP; S-Acetyldihydrolipoamide; Maltose; D-Glucose; dTDP-4-oxo-6-deoxy-D-glucose; dTDP-4-oxo-L-rhamnose; Myristoyl-ACP; Myristoyl-CoA; ACP; 2'-Deoxy-5-hydroxymethylcytidine-5'-diphosphate; 2'-Deoxy-5-hydroxymethylcytidine-5'-triphosphate; DNA replication; H2; Ubiquinone-8; Ubiquinol-8; 1-deoxy-D-xylulose5-phosphate; 3-Amino-2-oxopropyl phosphate; Pyridoxine phosphate; Oxalosuccinate; 2-Oxoglutarate; (S)-3-Hydroxyisobutyryl-CoA; 3-Hydroxyisobutyrate; CDP-1,2-diisohexadecanoylglycerol; Diisohexadecanoylphosphatidylserine; N2-Succinyl-L-ornithine; N-Succinyl-L-glutamate 5-semialdehyde; NAD; Betaine aldehyde; NADH; BET; Diisohexadecanoylphosphatidylglycerophosphate; Diisohexadecanoylphosphatidylglycerol; gly-asp-L; L-Aspartate; GTP; Sulfate; GDP; APS; dCMP; Adenylosuccinate; Cytidine; CTP; 4-phosphopantothenate; (R)-4'-Phosphopantothenoyl-L-cysteine; UDP-glucose; UDPglucuronate; L-Glutamyl 5-phosphate; O2; Catechol; 2-Hydroxymuconic semialdehyde; 10-Formyltetrahydrofolate; 10-Formyl-THF-L-glutamate; N-Acetyl-L-glutamate; Deoxycytidine; Succinate; D-fructose-6-phosphate; D-fructose-1,6-bisphosphate; 1-Acyl-sn-glycero-3-phosphoethanolamine hexadec-9-enoyl; Glycerophosphoethanolamine; hexadecenoate; 3-Oxopropanoate; Pb; L-histidinol-phosphate; imidazole acetol-phosphate; UroporphyrinogenI; CoproporphyrinogenI; Dihydroneopterin; Glycolaldehyde; 6-hydroxymethyl dihydropterin; NH3; H2O2; 7,8-Dihydroneopterin 3'-triphosphate; Dihydroneopterin phosphate; AICAR; 5-Amino-4-imidazolecarboxyamide; Glycerol-3-phosphate; CDP-1,2-diisopentadecanoylglycerol; Diisopentadecanoylphosphatidylglycerophosphate; FADH2; FAD; fa4coa; 1-anteisopentadecanoyl-sn-glycerol 3-phosphate; 1-tetradecanoyl-sn-glycerol 3-phosphate; 1,2-ditetradecanoyl-sn-glycerol 3-phosphate; 1,2-diisohexadecanoyl-sn-glycerol 3-phosphate; 2,3-Dihydroxy-isovalerate; 3-Methyl-2-oxobutanoate; (R)-3-Hydroxyoctanoyl-[acyl-carrier protein]; (2E)-Octenoyl-[acp]; fa11coa; 1-isoheptadecanoyl-sn-glycerol 3-phosphate; D-Ribulose5-phosphate; Formate; 3-4-dihydroxy-2-butanone4-phosphate; 12-methyl-3-hydroxy-tetra-decanoyl-ACP; 12-methyl-trans-tetra-dec-2-enoyl-ACP; Glycerone-phosphate; 2-Phenylacetamide; PACT; LACT; Galactose; Quinolinate.
Boundary reactions, cytosol, leaves the system: Iminoaspartate; S-(Hydroxymethyl)glutathione; S-Formylglutathione; 5-Methylthioadenosine; Adenine; 5-Methylthio-D-ribose; CDP-1,2-diisotetradecanoylglycerol; Diisotetradecanoylphosphatidylserine; D-Arabinose5-phosphate; Bis(5'-adenosyl) pentaphosphate; 8-methyl-3-hydroxy-decanoyl-ACP; 8-methyl-trans-dec-2-enoyl-ACP; D-Erythrose4-phosphate; 4-Phosphoerythronate; two disacharide linked murein units, tetrapeptide corsslinked tetrapeptide (A2pm->D-ala) (middle of chain); two linked disacharide tetrapeptide murein units (uncrosslinked, middle of chain); 3-Oxo-2-methylpropanoate; Propionyl-CoA; Orotidylic acid; UMP; 4-Methyl-5--2-phosphoethyl-thiazole; 4-Amino-2-methyl-5-diphosphomethylpyrimidine; Thiamine phosphate; 2-dodecanoyl-sn-glycerol 3-phosphate; ddca; NADP; 5-Methyltetrahydrofolate; NADPH; 5-10-Methylenetetrahydrofolate; S-Adenosyl-homocysteine; 5-Methyltetrahydropteroyltri-L-glutamate; S-Adenosyl-L-methionine; Tetrahydropteroyltri-L-glutamate; dATP; Uridine; dADP; 1,2-Diacyl-sn-glycerol ditetradec-7-enoyl; 1,2-ditetradec-7-enoyl-sn-glycerol 3-phosphate; XAN; XTP; XMP; 1,2-Dianteisoheptadecanoyl-sn-glycerol; 1,2-dianteisoheptadecanoyl-sn-glycerol 3-phosphate; Octodecanoyl-ACP; strcoa; Indoleglycerol phosphate; Glyceraldehyde3-phosphate; indol; 1-dodecanoyl-sn-glycerol 3-phosphate; Maltopentaose; Glucose-1-phosphate; Maltotetraose; Lipid A disaccharide; Lipid IV(A); UDP-MurNAc; L-alanine-D-glutamate-meso-2,6-diaminoheptanedioate-D-alanine; UDP-N-acetylmuramoyl-L-alanyl-D-gamma-glutamyl-meso-2,6-diaminopimelate-D-alanine; 3-Deoxy-D-manno-octulosonate8-phosphate; Gly-Phe; L-Phenylalanine; 4-Phospho-L-aspartate; L-Proline; Na+; CDP-1,2-ditetradec-7-enoylglycerol; 3-Hydroxy-L-kynurenine; L-Alanine; 3-Hydroxyanthranilate; Pyridoxamine phosphate; Pyridoxal phosphate; 2-octadec-11-enoyl-sn-glycerol 3-phosphate; octadecenoate; cAMP; Butyryl-ACP; Malonyl-acyl-carrierprotein-; 3-Oxohexanoyl-[acp]; L-Histidine; Urocanate; Hexanoyl-CoA; 3-Oxooctanoyl-CoA; 5-methyl-3-hydroxy-hexanoyl-ACP; 5-methyl-trans-hex-2-enoyl-ACP; Cd2+; H2S2O3; trdrd; Acetate; Sulfite; trdox; L-Glutamine; L-Asparagine; 2-Methylbutyryl-CoA; Tiglyl-CoA; CDP-1,2-ditetradecanoylglycerol; phosphatidylserine ditetradecanoyl; 3-Carboxy-1-hydroxypropyl-ThPP; S-Succinyldihydrolipoamide; Hexadecenoyl-ACP; Cbl; CDP-1,2-dihexadec-9-enoylglycerol; phosphatidylserine dihexadec-9-enoyl; Glycerophosphoglycerol; Glycerol; 2-Isopropylmalate; H2CO3; Holo-[carboxylase]; Carboxybiotin-carboxyl-carrier protein; H2S; Shikimate; 3-phosphoshikimate; Nicotinate ribonucleotide; Nicotinate D-ribonucleoside; Prephenate; p-hydroxyphenylpyruvate; D-Mannose1-phosphate; GDP-mannose; 3-phosphoadenylylsulfate; Octanoyl-CoA; (2E)-Octenoyl-CoA; 3MOP; 2-Methyl-1-hydroxybutyl-TPP; LL-2,6-Diaminopimelate; meso-2,6-Diaminopimelate; Guanosine 3',5'-bis(diphosphate); L-alanylglycine; Nitrite; Menaquinone 8; Menaquinol 8; Inosine; Porphobilinogen; Hydroxymethylbilane; Acetylphosphate; Hexanoyl-ACP; 3-oxooctanoyl-acp; phosphatidylethanolamine ditetradecanoyl; 2-Acyl-sn-glycero-3-phosphoethanolamine dodecanoyl; Dephospho-CoA; 2-Deoxy-D-gluconate; 3-Dehydro-2-deoxy-D-gluconate; ITP; Phosphoribosyl-ATP; 7-methyl-3-hydroxy-octanoyl-ACP; 7-methyl-trans-oct-2-enoyl-ACP; 2-Demethylmenaquinone 8; 2-Demethylmenaquinol 8; 1,3-Bisphospho-D-glycerate; Inositol 1-phosphate; L-Inositol; S-Dihydroorotate; Orotate; 5-Dehydro-4-deoxy-D-glucuronate; 2,5-Diketo-3-deoxy-D-gluconate.
Boundary reactions, cytosol, leaves the system: UroporphyrinogenIII; phosphatidylserine dioctadecanoyl; phosphatidylethanolamine dioctadecanoyl; (S)-3-Hydroxybutyryl-CoA; Acetoacetyl-CoA; Undecaprenylphosphate; UDPMurAc(oyl-L-Ala-D-gamma-Glu-L-Lys-D-Ala-D-Ala); MurAc(oyl-L-Ala-D-gamma-Glu-L-Lys-D-Ala-D-Ala)-diphospho- undecaprenol; Ca2+; DAHP; 5-Dehydroquinate; ADPglucose; Dodecanoyl-ACP; (2E)-Dodecenoyl-[acp]; Cu2+; Cob(I)yrinate diamide; Triphosphate; Adenosyl cobyrinate diamide; Tetrahydrofolate; L-Argininosuccinate; L-Arginine; Lauroyl-CoA; L-Histidinol; 1-octadec-11-enoyl-sn-glycerol 3-phosphate; Homogentisate; 4-Maleylacetoacetate; CDP-1,2-dianteisopentadecanoylglycerol; Dianteisopentadecanoylphosphatidylserine; (2E)-Dodecenoyl-CoA; GMP; Guanosine; dTDPglucose; Riboflavin; Reduced riboflavin; L-2-Lysophosphatidylethanolamine; UTP; Acetaldehyde; 2-C-methyl-D-erythritol4-phosphate; N-Acetyl-L-aspartate; Selenomethionine; Se-Adenosylselenomethionine; (R)-3-Hydroxybutanoyl-[acyl-carrier protein]; But-2-enoyl-[acyl-carrier protein]; 2,5-Diamino-6-(5'-triphosphoryl-3',4'-trihydroxy-2'-oxopentyl)- amino-4-oxopyrimidine; 4-(Phosphonooxy)-threonine; 2-Amino-3-oxo-4-phosphonooxybutyrate; Thymidine; TTP; dTDP; 2-methyl-3-hydroxy-butyryl-CoA; 2-Methylacetoacetyl-CoA; Chorismate; Anthranilate; Palmitoyllipoteichoic acid (n=24), linked, unsubstituted; Palmitoyllipoteichoic acid (n=24), linked, N-acetyl-D-glucosamine; gly-pro-L; dGTP; dGDP; Phosphatidylglycerophosphate dihexadec-9-enoyl; Phosphatidylglycerol dihexadec-9-enoyl; dGMP; Deoxyguanosine; fa4; Acetoacetyl-ACP; 2-Acyl-sn-glycero-3-phosphoethanolamine (n-C16:0); Palmitate; 3-Oxooctodecanoyl-ACP; 3-Hydroxyoctodecanoyl-ACP; (R)-3-Hydroxybutanoate; L-Histidinal; D-Ribulose 1,5-bisphosphate; 1,2-diisotetradecanoyl-sn-glycerol 3-phosphate; Dianteisopentadecanoylphosphatidylglycerophosphate; L-3-Cyanoalanine; gamma-Glutamyl-beta-cyanoalanine; 1-Acyl-sn-glycero-3-phosphoglycerol hexadec-9-enoyl; N-Acetyl-D-glucosamine(anhydrous)N-Acetylmuramyl-tetrapeptide; N-Acetyl-D-glucosamine; 1,6-anhydrous-N-Acetylmuramyl-tetrapeptide; 2-Acyl-sn-glycero-3-phosphoglycerol dodecanoyl; (R)-3-Hydroxyacyl-[acyl-carrier protein]; 2,5-Diamino-6-(5'-phosphoribosylamino)-4-pyrimidineone; Dihydrolipoamide; Isobutyryl-CoA; beta-D-Glucose 6-phosphate; L-Lactate; Phenylpyruvate; 2-Hydroxyphenylacetate; Ni2+; 1-hexadecanoyl-sn-glycerol 3-phosphate; O-Succinyl-L-homoserine; Homocysteine; HMA; (2E)-Tetradecenoyl-[acp]; Formamidopyrimidine nucleoside triphosphate; 2,5-Diaminopyrimidine nucleoside triphosphate; Octadecanoyl-ACP; 1-octadecanoyl-sn-glycerol 3-phosphate; 1,2-Diisopentadecanoyl-sn-glycerol; 1,2-diisopentadecanoyl-sn-glycerol 3-phosphate; 2-Methylcitrate; Glycerophosphocholine; Choline; Glyoxalate; Anteisopentadecanoyllipoteichoic acid (n=24), linked, unsubstituted; Anteisopentadecanoyllipoteichoic acid (n=24), linked, N-acetyl-D-glucosamine; CDP-1,2-dihexadecanoylglycerol; Phosphatidylglycerophosphate dihexadecanoyl; O-Acetyl-L-homoserine; K+; Decanoyl-ACP; 3-oxododecanoyl-acp; (S)-Hydroxydecanoyl-CoA; (2E)-Decenoyl-CoA; 2-Octaprenyl-3-methyl-5-hydroxy-6-methoxy-1,4-benzoquinone; HMG-CoA; 3-Methylglutaconyl-CoA; 5-10-Methenyltetrahydrofolate; hexadecanoyl-acp; Palmitoyl-CoA; 1,2-Diacyl-sn-glycerol dioctadec-11-enoyl; 1,2-dioctadec-11-enoyl-sn-glycerol 3-phosphate; KDO; L-Aspartate4-semialdehyde; Dihydrodipicolinate; 1,2-Diacyl-sn-glycerol dihexadecanoyl; 1,2-dihexadecanoyl-sn-glycerol 3-phosphate; (S)-3-Hydroxydodecanoyl-CoA; Glycerate; Tartronate semialdehyde; Gly-Tyr; L-Tyrosine; CDP-1,2-dioctadec-11-enoylglycerol; Phosphatidylglycerophosphate dioctadec-11-enoyl; 1-Pyrroline-5-carboxylate; 2-octadecanoyl-sn-glycerol 3-phosphate; ocdca; fa3coa; 1-isopentadecanoyl-sn-glycerol 3-phosphate; 3-oxotetradecanoyl-acp; Urate; Isocitrate; Isopentenyldiphosphate; all-trans-Hexaprenyl diphosphate; all-trans-Heptaprenyl diphosphate; N-Carbamoyl-L-aspartate; L-Methionine; Aminoacetone; 2-Oxopropanal; Succinyl-CoA.
Boundary reactions, cytosol, leaves the system: L-Homoserine; Guanosine 5'-triphosphate,3'-diphosphate; L-Malate; 2-Acyl-sn-glycero-3-phosphoethanolamine octadec-11-enoyl; IDP; tRNA-Glu; L-Glutamyl-tRNA-Glu; Heme; Farnesyldiphosphate; hemeO; Methylisocitrate; 3-Methyl-1-hydroxybutyl-TPP; S-(3-Methylbutanoyl)-dihydrolipoamide-E; FMN; Sedoheptulose 1,7-bisphosphate; Undecaprenyl-diphospho-N-acetylmuramoyl-(N-acetylglucosamine)-L-alanyl-D-glutamyl-L-lysyl-D-alanyl-D-alanine; Undecaprenyl-diphospho-N-acetylmuramoyl-(N-acetylglucosamine)-L-alanyl-D-glutaminyl-L-lysyl-D-alanyl-D-alanine; 5-Aminolevulinate; Malonyl-CoA; 1,2-dioctadecanoyl-sn-glycerol 3-phosphate; Gly-Gln; Benzamide; Benzoate; Phosphopantetheine; Deoxyadenosine; 1,6-anhydrous-N-Acetylmuramate; MurNAc 6-phosphate; Phosphoribosyl-AMP; phosphoribosylformiminoaicar-phosphate; 2-Keto-3-deoxy-6-phosphogluconate; Precorrin 2; Sirohydrochlorin; 2-Acyl-sn-glycero-3-phosphoethanolamine tetradecanoyl; Myristic acid; L-Isoleucine; 11-methyl-3-hydroxy-dodecanoyl-ACP; 11-methyl-trans-dodec-2-enoyl-ACP; Tetrahydrobiopterin; Dihydrobiopterin; (S)-3-Hydroxyhexadecanoyl-CoA; (2E)-Hexadecenoyl-CoA; Mevalonic acid; D-Glucosamine phosphate; 2,3-Dihydroxy-3-methylvalerate; (R)-3-Hydroxy-3-methyl-2-oxopentanoate; 4--1-D-Ribitylamino-5-aminouracil; 6-7-Dimethyl-8--1-D-ribityllumazine; Diisohexadecanoylphosphatidylethanolamine; S-Ribosylhomocysteine; ala-L-Thr-L; L-Threonine; 6-methyl-3-hydroxy-octanoyl-ACP; 6-methyl-trans-oct-2-enoyl-ACP; D-Alanine; D-Glutamate; 2-Oxobutyrate; 2-Acyl-sn-glycero-3-phosphoethanolamine (n-C18:0); L-Glutamate1-semialdehyde; ribose-5-phosphate; RNA transcription; 3-Dehydroshikimate; (2E)-Decenoyl-[acp]; Acrylyl-CoA; 2-Octaprenyl-3-methyl-5-hydroxy-6-methoxy-1,4-benzoquinol; D-Tagatose 6-phosphate; D-Tagatose 1,6-biphosphate; 4-Guanidinobutanamide; 4-Guanidinobutanoate; Xanthosine; D-Ribose; 5-Phosphoribosylamine; 2-phospho-4--cytidine5-diphospho-2-C-methyl-D-erythritol; 2-C-methyl-D-erythritol2-4-cyclodiphosphate; (R)-3-hydroxy-cis-dodec-5-enoyl-[acyl-carrier protein]; trans-3-cis-5-dodecenoyl-[acyl-carrier protein]; Hydroxypyruvate; CDP-1,2-dioctadecanoylglycerol; phosphoribulosylformimino-AICAR-phosphate; CDP-1,2-dianteisoheptadecanoylglycerol; Dianteisoheptadecanoylphosphatidylserine; R-3-hydroxypalmitoyl-acyl-carrierprotein-; 3-oxohexadecanoyl-acp; N-Acetyl-D-glucosamine 6-phosphate; apo-ACP; 2-keto-3-deoxygluconate; HCN; Thiocyanate; 4-Imidazolone-5-propanoate; N-Formimino-L-glutamate; Adenosine; L-Valine; D-Lactate; two linked disacharide pentapeptide and tetrapeptide murein units (uncrosslinked, middle of chain); Biotinyl-5-AMP; Apo-[carboxylase]; Glycogen; 1-Acyl-sn-glycero-3-phosphoglycerol octadecanoyl; Deoxyuridine; dUMP; (R)-3-hydroxy-cis-vacc-11-enoyl-[acyl-carrier protein]; trans-3-cis-11-vacceoyl-[acyl-carrier protein]; Gly-Cys; 1-tetradec-7-enoyl-sn-glycerol 3-phosphate; tetradecenoate; Cytochrome c2+; Cytochrome c3+; 4-Hydroxybenzoate; Solanesyl diphosphate; Nonaprenyl-4-hydroxybenzoate; applipoprotein; phosphatidylethanolamine dihexadecanoyl; Lipoprotein; 1,2-didodecanoyl-sn-glycerol 3-phosphate; CDP-1,2-didodecanoylglycerol; 2-hexadec-9-enoyl-sn-glycerol 3-phosphate; O2-; 14-methyl-3-hydroxy-hexa-decanoyl-ACP; 14-methyl-trans-hexa-dec-2-enoyl-ACP; D-3-Hydroxydodecanoyl-[acp]; 3-Oxoadipate; 3-Oxoadipyl-CoA; Agmatine; CoproporphyrinogenIII; ProtoporphyrinogenIX; beta-D-Glucose 1-phosphate; Aminoacetaldehyde; Carnitine; Toxopyrimidine; 4-Amino-5-phosphomethyl-2-methylpyrimidine; Xylose; Acetyl-maltose; Ala-Gln; UDP-2,3-bis(3-hydroxytetradecanoyl)glucosamine; Lipid X; Mercaptopyruvate; Phosphatidylglycerol dihexadecanoyl; 2-Acyl-sn-glycero-3-phosphoglycerol hexadecanoyl; Maltohexaose; Nicotinamide ribonucleotide; N-Ribosylnicotinamide; Ala-Leu; L-Leucine; dUTP; dUDP; O-Phospho-L-homoserine; N2-Succinyl-L-arginine; L-Lysine; L-beta-Lysine; 4--cytidine5-diphospho-2-C-methyl-D-erythritol; phosphatidylserine didodecanoyl.
Boundary reactions, cytosol, leaves the system: phosphatidylethanolamine didodecanoyl; 3-Phosphoglycerate; gly-glu-L; Inositol 3-phosphate; D-Galacturonate; D-Tagaturonate; 5-O--1-Carboxyvinyl-3-phosphoshikimate; 15-methyl-3-hydroxy-hexa-decanoyl-ACP; 15-methyl-trans-hexa-dec-2-enoyl-ACP; Geranoyl-CoA; Isohexenyl-glutaconyl-CoA; fa12; fa12coa; UDP-galactose; AppppA; BIOT; tRNA(Pro); L-Prolyl-tRNA(Pro); 1-Acyl-sn-glycero-3-phosphoethanolamine tetradecanoyl; Neu5Ac; N-Acetyl-D-mannosamine; Protein biosynthesis; Tetradecenoyl-CoA; n-acetylglutamyl-phosphate; Dianteisopentadecanoylphosphatidylethanolamine; Decanoyl-CoA; UDP-N-acetylmuramoyl-L-alanyl-D-glutamate; UDP-N-acetylmuramoyl-L-alanyl-D-gamma-glutamyl-meso-2-6-diaminopimelate; dTMP; (R)-3-hydroxy-cis-palm-9-eoyl-[acyl-carrier protein]; trans-3-cis-9-palmitoleoyl-[acyl-carrier protein]; GDP-L-rhamnose; GDP-4-oxo-L-rhamnose; phosphatidylethanolamine dihexadec-9enoyl; 4-Oxobutanoate; Oxopent-4-enoate; 1-Hydroxy-2-methyl-2-butenyl 4-diphosphate; DMAPP; Phosphatidylglycerophosphate dioctadecanoyl; Phosphatidylglycerol dioctadecanoyl; L-Kynurenine; 2-Acyl-sn-glycero-3-phosphoglycerol octadecanoyl; Oxalate; Phosphatidylglycerophosphate ditetradec-7-enoyl; Phosphatidylglycerol ditetradec-7-enoyl; 1-Acyl-sn-glycero-3-phosphoglycerol tetradec-7-enoyl; Allantoin; (R)-3-Hydroxydecanoyl-[acyl-carrier protein]; 3-oxodecanoyl-acp; D-erythro-imidazol-glycerol-phosphate; Diisoheptadecanoylphosphatidylglycerophosphate; Diisoheptadecanoylphosphatidylglycerol; 1,2-dihexadec-9-enoyl-sn-glycerol 3-phosphate; Guanine; Imidazole acetaldehyde; 4-Imidazoleacetate; 1,2-dianteisopentadecanoyl-sn-glycerol 3-phosphate; D-3-Hydroxyhexanoyl-[acp]; 6-Phospho-D-gluconate; 5-Formyltetrahydrofolate; L-Tryptophan; 5'-Phosphoribosyl-4-carboxy-5-aminoimidazole; SAICAR; N-Acetyl-D-glucosamine(anhydrous)N-Acetylmuramyl-tripeptide; L-alanine-D-glutamate-meso-2,6-diaminoheptanedioate; N-Acetyl-D-glucosamine(anhydrous)N-Acetylmuramic acid; trans,trans,cis-Geranylgeranyl diphosphate; Glutaryl-CoA; Crotonyl-CoA; D-Xylulose5-phosphate; 3-Isopropylmalate; 2-Isopropylmaleate; 2-isopropyl-3-oxosuccinate; 1,2-Diisohexadecanoyl-sn-glycerol; 2-Acyl-sn-glycero-3-phosphoglycerol tetradec-7-enoyl; Butyryl-CoA; Propionyl phosphate; Uracil; 1,2-Diacyl-sn-glycerol dioctadecanoyl; Gly-Leu; 2-hexadecanoyl-sn-glycerol 3-phosphate; Acetyl-ACP; L-Methionine S-oxide; Amylotriose; Undecaprenyl-diphospho-N-acetylmuramoyl-(N-acetylglucosamine)-L-alanyl-gamma-D-glutamyl-L-lysyl-D-alanyl-D-alanine; Undecaprenyl-diphospho-N-acetylmuramoyl-(N-acetylglucosamine)-L-alanyl-D-isoglutaminyl-L-lysyl-D-alanyl-D-alanine; Carbamoylphosphate; Adenosine 3-5-bisphosphate; Glycerone; S-(2-Methylbutanoyl)-dihydrolipoamide-E; UDP-N-acetylmuramoyl-L-alanine; FAICAR; 2-Phospho-D-glycerate; ala-L-glu-L; Protocatechuate; Hexadecenoyl-CoA; Cytosine; 5-phosphoribosyl-5-carboxyaminoimidazole; Cys-Gly; 2-Acyl-sn-glycero-3-phosphoglycerol tetradecanoyl; N-Formyl-GAR; GAR; Diisopentadecanoylphosphatidylserine; Diisopentadecanoylphosphatidylethanolamine; ala-L-asp-L; Inositol 4-phosphate; 2-Octaprenyl-3-methyl-6-methoxy-1,4-benzoquinone; Formamide; UDP-3-O-(beta-hydroxymyristoyl)-D-glucosamine; Methacrylyl-CoA; D-erythro-3-Methylmalate; ADPribose; 3-Oxodecanoyl-CoA; 4MOP; D-Fructose; (3S)-3-Hydroxyadipyl-CoA; Octanoyl-ACP; 1-Acyl-sn-glycero-3-phosphoethanolamine dodecanoyl; L-Lactaldehyde; 3-Hydroxy-3-(4-methylpent-3-en-1-yl)glutaryl-CoA; 7-Methyl-3-oxo-6-octenoyl-CoA; 8-Amino-7-oxononanoate; 7-8-Diaminononanoate; N-Succinyl-L-glutamate; Octadecenoyl-ACP; Dianteisopentadecanoylphosphatidylglycerol; N-5-phosphoribosyl-anthranilate; 1-(2-carboxyphenylamino)-1-deoxyribulose 5-phosphate; Ethanol; 13-methyl-3-hydroxy-tetra-decanoyl-ACP; 13-methyl-trans-tetra-dec-2-enoyl-ACP; phosphoserine; Thiamin; 1,2-Diisoheptadecanoyl-sn-glycerol; 1,2-diisoheptadecanoyl-sn-glycerol 3-phosphate; fa1coa; 1-isotetradecanoyl-sn-glycerol 3-phosphate; gamma-Glutamyl-3-aminopropiononitrile; R-3-Hydroxyoctadecanoyl-acyl-carrierprotein-; trans-octadec-2-enoyl-[acyl-carrier protein]; Acetoacetate; Fumarylacetoacetate; Dianteisoheptadecanoylphosphatidylglycerophosphate; Dianteisoheptadecanoylphosphatidylglycerol; 3-Oxopalmitoyl-CoA; Precorrin 1; 2-Oxo-3-hydroxy-4-phosphobutanoate; N-Carbamoylputrescine; Putrescine; phosphatidylserine dihexadecanoyl.
Boundary reactions, cytosol, leaves the system: 10-methyl-3-hydroxy-dodecanoyl-ACP; 10-methyl-trans-dodec-2-enoyl-ACP; 2-Acyl-sn-glycero-3-phosphoglycerol octadec-11-enoyl; (2E)-Hexenoyl-[acp]; Deamido-NAD; Isovaleryl-CoA; Dimethylacryloyl-CoA; Phosphatidylglycerophosphate ditetradecanoyl; Phosphatidylglycerol ditetradecanoyl; 5-Amino-6--5-phosphoribosylaminouracil; 2-Octaprenyl-6-methoxy-1,4-benzoquinol; 2-Octaprenyl3-methyl-6-methoxy- 1,4-benzoquinol; Isopentadecanoyllipoteichoic acid (n=24), linked, unsubstituted; Isopentadecanoyllipoteichoic acid (n=24), linked, N-acetyl-D-glucosamine; Propionyladenylate; UppppU; 1-Acyl-sn-glycero-3-phosphoglycerol hexadecanoyl; Butyrate; NO; Nitrate; (S)-Hydroxyoctanoyl-CoA; 1-isohexadecanoyl-sn-glycerol 3-phosphate; 6-phospho-D-glucono-1-5-lactone; Oxidized glutathione; UDP-3-O-(beta-hydroxymyristoyl)-N-acetylglucosamine; Farnesylfarnesylgeraniol; 3-Octaprenyl-4-hydroxybenzoate; Sedoheptulose7-phosphate; 1,2-Dianteisopentadecanoyl-sn-glycerol; PAN; 1,6-anhydrous-N-Acetylmuramyl-tripeptide; L-Methionine (R)-S-oxide; Aminoethanol; CMP-KDO; 3-Oxododecanoyl-CoA; 4-Hydroxy-L-threonine; D-Altronate; Cobinamide; Adenosyl cobinamide; 4-Hydroxy-2-oxoglutarate; UDP-N-acetylglucosamine enolpyruvate; Zn2+; 9-methyl-3-hydroxy-decanoyl-ACP; 9-methyl-trans-dec-2-enoyl-ACP; N-Pantothenoylcysteine; D-mannose-6-phosphate; 2-Acyl-sn-glycero-3-phosphoethanolamine tetradec-7-enoyl; deoxyribose-5-phosphate; Thyminose; 1-Acyl-sn-glycero-3-phosphoethanolamine hexadecanoyl; Lipoylprotein; S-Aminomethyldihydrolipoylprotein; Oxidizedferredoxin; Reducedferredoxin; Diisotetradecanoylphosphatidylethanolamine; Mn2+; (2E)-Tetradecenoyl-CoA; Melibiose; Propionate; fa1; Geranylgeranyl diphosphate; pendp; Melitose; Sucrose; Phosphatidylglycerophosphate didodecanoyl; Phosphatidylglycerol didodecanoyl; 5'-Phosphoribosylformylglycinamidine; AIR; 4-Hydroxy-2-oxovalerate; 1-Acyl-sn-glycero-3-phosphoglycerol dodecanoyl; Hg2+; trans-Octodec-2-enoyl-ACP; 2-tetradecanoyl-sn-glycerol 3-phosphate; Diisotetradecanoylphosphatidylglycerophosphate; Diisotetradecanoylphosphatidylglycerol; CDP-1,2-diisoheptadecanoylglycerol; Diisoheptadecanoylphosphatidylserine; Undecaprenyl diphospho N-acetyl-glucosamine; Hg; phosphatidylserine dioctadec-11-enoyl; Ala-Ala; UDP-N-acetylmuramoyl-L-alanyl-gamma-D-glutamyl-L-lysine; glutaredoxin (reduced); glutaredoxin (oxidized); ADC; Lauroyl-KDO2-lipid IV(A); kdo2-lipid iva; Calomide; (S)-Hydroxyhexanoyl-CoA; 3-Oxohexanoyl-CoA; 2-Phosphoglycolate; Glycolate; Fe2+; fe3; Chitobiose; 4a-Hydroxytetrahydrobiopterin; Glycerophosphoserine; dAMP; D-glucose-6-phosphate; Tetradecenoyl-ACP; 2-Octaprenylphenol; 1-anteisoheptadecanoyl-sn-glycerol 3-phosphate; Peptide-L-methionine; Peptide-L-methionine (R)-S-oxide; D-Mannonate; D-Fructuronate; 4-Aminobutanal; GABA; fa11; Ala-His; 3-Phosphonooxypyruvate; D-Galactose 1-phosphate; Dianteisoheptadecanoylphosphatidylethanolamine; Dihydrolipolprotein; KDO-lipid IV(A); Gly-Met; (2E)-Hexadecenoyl-[acp]; 4-methyl-3-hydroxy-hexanoyl-ACP; 4-methyl-trans-hex-2-enoyl-ACP; 1-Acyl-sn-glycero-3-phosphoethanolamine tetradec-7-enoyl; Pantoate; 2-Dehydropantoate; cis-Aconitate; D-Glucosamine1-phosphate; N-Acetyl-D-glucosamine1-phosphate; Stearoyllipoteichoic acid (n=24), linked, unsubstituted; Stearoyllipoteichoic acid (n=24), linked, N-acetyl-D-glucosamine; fa3; Siroheme; L-2-Amino-acetoacetate; Dethiobiotin; N-Acetyl-D-galactosamine 6-phosphate; D-Galactosamine 6-phosphate; Stachyose; phosphatidylserine ditetradec-7-enoyl; phosphatidylethanolamine ditetradec-7-enoyl; dTDP-rhamnose; D-Glyceraldehyde; 1-hexadec-9-enoyl-sn-glycerol 3-phosphate; TRHL; 1-Acyl-sn-glycero-3-phosphoglycerol tetradecanoyl; Isohexadecanoyllipoteichoic acid (n=24), linked, unsubstituted; Isohexadecanoyllipoteichoic acid (n=24), linked, N-acetyl-D-glucosamine; Citrulline; 2-tetradec-7-enoyl-sn-glycerol 3-phosphate; (R)-3-Hydroxybutanoyl-CoA; three disacharide linked murein units (tetrapeptide crosslinked tetrapeptide (A2pm->D-ala) & tetrapeptide corsslinked tetrapeptide (A2pm->D-ala)) (middle of chain); three disacharide linked murein units (tetrapeptide crosslinked tetrapeptide (A2pm->D-ala), one uncrosslinked tetrapaptide) (middle of chain); two disacharide linked murein units, pentapeptide crosslinked tetrapeptide (A2pm->D-ala) (middle of chain); 1,2-Diacyl-sn-glycerol didodecanoyl.
Boundary reactions, cytosol, leaves the system: Dihydrofolate; Folate; 2-Oxo-3-hydroxyisovalerate; L-Rhamnose; L-Rhamnulose; cis-2-Methylaconitate; (S)-3-Hydroxytetradecanoyl-CoA; met-L-ala-L; 2-Octaprenyl-6-hydroxyphenol; Acetol; XDP; L-Glutamate5-semialdehyde; Acrylate; Acrylamide; Cyanate; Carbamate; GppppG; 5-Hydroxyisourate; 5-Hydroxy-2-oxo-4-ureido-2,5-dihydro-1H-imidazole-5-carboxylate; Tartrate; Palmitoyl-ACP; Geranyldiphosphate; Vitamin B12; Undecaprenyl-diphospho-N-acetylmuramoyl-(N-acetylglucosamine)-L-alanyl-D-glutaminyl-meso-2,6-diaminopimeloyl-D-alanyl-D-alanine; Citrate; phosphatidylethanolamine dioctadec-11-enoyl; UDP-N-acetylmuramoyl-L-alanyl-D-glutamyl-6-carboxy-L-lysyl-D-alanyl- D-alanine; beta-D-Glucose; Peptidoglycan polymer (n-1 subunits); Bactoprenyl diphosphate; Peptidoglycan polymer (n subunits); 2-Acyl-sn-glycero-3-phosphoethanolamine hexadec-9-enoyl; Pantetheine; dITP; dIMP; dIDP; beta-Alanine; 3-Aminopropanal; (2E)-Hexenoyl-CoA; 4-Nitrophenyl phosphate; PNP; Diisoheptadecanoylphosphatidylethanolamine; (R)-3-hydroxy-cis-myristol-7-eoyl-[acyl-carrier protein]; trans-3-cis-7-myristoleoyl-[acyl-carrier protein]; Deoxyinosine; L-Rhamnulose 1-phosphate; Acetamide; Pimeloyl-CoA; Decanoate; tetrahydrodipicolinate; N-Succinyl-L-2-amino-6-oxopimelate; 2-Acetamido-5-oxopentanoate; Indole-3-acetamide; Indoleacetate; Propanal; Optal; Phosphatidylglycerol dioctadec-11-enoyl; Myristoyllipoteichoic acid (n=24), linked, unsubstituted; Myristoyllipoteichoic acid (n=24), linked, N-acetyl-D-glucosamine; Protein dithiol; Protein disulfide; Cystathionine; Allophanate; Diisopentadecanoylphosphatidylglycerol; 2-Aceto-2-hydroxybutanoate; 1-Acyl-sn-glycero-3-phosphoglycerol octadec-11-enoyl; L-Lyxulose; L-Lyxose; Glucuronate; 1,2-Diisotetradecanoyl-sn-glycerol; N-Formylkynurenine; Protoporphyrin; 3-Oxotetradecanoyl-CoA; ALCTT; (R)-S-Lactoylglutathione; 5-Amino-6--5-phosphoribitylaminouracil; 3-oxoadipate-enol-lactone; gly-asn-L; Isotetradecanoyllipoteichoic acid (n=24), linked, unsubstituted; Isotetradecanoyllipoteichoic acid (n=24), linked, N-acetyl-D-glucosamine; Ornithine; 2-Acyl-sn-glycero-3-phosphoglycerol hexadec-9-enoyl; Octadecenoyl-CoA; Pretyrosine; 1,2-Diacyl-sn-glycerol ditetradecanoyl; THF-L-glutamate; Maltoheptaose; N-Succinyl-L-2,6-diaminopimelate; 2-Octaprenyl-6-methoxyphenol; 1,2-Diacyl-sn-glycerol dihexadec-9-enoyl; Manninotriose; 3-Ketoglutaryl-ACP-methyl-ester; 3-Hydroxyglutaryl-ACP-methyl-ester; alpha-L-Rhamnose; beta-L-Rhamnose; (2R,5Z)-4-methyl-5-[2-(phosphonatooxy)ethylidene]-2,5-dihydro-1,3-thiazole-2-carboxylate; O-[S-(6-methoxycarbonylhexanoyl)pantetheine-4'-phosphoryl]-L-serine(1-) residue; Methanol; 7-Hydroxy-7-oxoheptanoyl-[acyl-carrier protein]; 8-amino-2,12,12-trihydroxy-4,4a,5a,6,9,10,11,11a,12,12a-decahydro-[1,3,2]dioxaphosphinino[4',5':5,6]pyrano[3,2-g]pteridine 2-oxide; Thiocarboxylated-MPT-synthases; Molybdopterin; C-terminal Gly-Gly residue; MPT-Synthases [c0]; Carboxyadenylated-MPT-synthases; A(H2); an oxidized electron carrier; (8S)-3',8-cyclo-7,8-dihydroguanosine 5'-triphosphate; Enoylpimeloyl-ACP-methyl-esters; (2S,4S)-4-Hydroxy-2,3,4,5-tetrahydrodipicolinate; 3-hydroxypimeloyl-ACP-methyl-esters; Molybdate; 5'-O-{[({[(5aR,8R,9aR)-2-amino-4-oxo-6-sulfanyl-7-sulfido-3,5,5a,8,9a,10-hexahydro-4H-pyrano[3,2-g]pteridin-8-yl]methoxy}phosphinato)oxy]phosphinato}adenosine; Mo-molybdopterin; Iminoglycine; C-terminal Gly-NH-CH(2)-C(O)SH residue; Enoylglutaryl-ACP-methyl-esters; Glutaryl-ACP-methyl-esters; Reduced-Flavoproteins; Cbi(II); Oxidized-Flavoproteins; bis(molybdenum cofactor); bis(guanylyl molybdopterin) cofactor; 4-O-Phospho-alpha-Kdo-(2->6)-lipid IVA; (2S)-2-amino-5-[(3-aminopropyl)amino]pentanoate; Spermidine; cis-3-Decenoyl-[acyl-carrier protein]; MCD; Malonyl-acp-methyl-ester; 2,5-diamino-6-ribitylamino-4(3H)-pyrimidinone 5'-phosphate; CO; FMNH2; DMAP; 3,3,4,5-tetramethyl-7-[(2S,3S,4R)-2,3,4-trihydroxy-5-(phosphonatooxy)pentyl]-2,3-dihydro-1H,7H-naphtho[1,8-fg]pteridine-9,11(8H,10H)-dione; 3-Ketopimeloyl-ACP-methyl-esters; Allysine; Adenylated-ThiS-Proteins; (S)-(+)-allantoin; MGD; 2-(2-Carboxy-4-methylthiazol-5-yl)ethyl phosphate; Cytochrome-C-red; Cytochrome-C-ox; Hydracrylic acid; Base Q; 7-Cyano-7-deazaguanine; (2Z)-3-(carbamoylamino)prop-2-enoate; (2Z)-3-aminoprop-2-enoate; (2Z)-3-(carbamoylamino)prop-2-eneperoxoic acid; (2Z)-3-aminoprop-2-eneperoxoic acid; (2R)-2-azaniumyl-4-{[(2R)-2-azaniumyl-2-carboxylatoethyl]sulfanyl}butanoate.
Boundary reactions, cytosol, leaves the system: 2-Octaprenyl-6-methoxy-1,4-benzoquinone; 2-Dehydro-3-deoxy-D-galactonate 6-phosphate; galacturonate; Oxidized-flavodoxins; Reduced-flavodoxins; Gcv-H; N(6)-octanoyl-L-lysine residue; (R)-Allantoin; 2-Oxo-6-aminocaproate; delta1-Piperideine-2-carboxylate; L-2-Amino-6-oxopimelate; Mg; 2-Amino-3-carboxymuconate semialdehyde; Formaldehyde; 5-Aminopentanoate; DNA; Protein; mRNA; Cl-; Co2+; Stearoylcardiolipin (B. subtilis); core oligosaccharide lipid A; Dimethylbenzimidazole; H+; ATP; ADP; H2O; Phosphate; 1,3-Propanediol; 3-Hydroxypropanal; Gulonate; 3-Dehydro-L-gulonate; D-arabino-6-Phospho-hex-3-ulose; 5-Aminopentanamide; 3-Sulfinoalanine; 3-Sulfinopyruvate; D-Aspartate; (E)-Cinnamate; D-methylmalonyl-CoA; Allantoate; Ureidoglycine; L-Fuculose; L-Fuculose1-phosphate; Salicylaldehyde; SALC; 6-O-phosphonato-beta-D-fructofuranose; 1,2-Dihydroxycyclohexa-3,5-diene-1-carboxylate; GLCN; D-Xylonolactone; Ribose 1-phosphate; cis-1,2-dihydroxybenzoate; alpha-D-Ribose 5-phosphate; L-Pipecolate; delta1-Piperideine-6-L-carboxylate; Glutaconyl-1-CoA; Thymine; deoxyribose-1-phosphate; L-Iditol; L-Sorbose; Dulcose; Ureidoglycolate; 4-Hydroxybutanoate; 4-Hydroxybutyryl-CoA; N-formyl-L-glutamate; Butanoylphosphate; N-Formyl-L-glutamate; GLUM; 4-Hydroxyphenylacetaldehyde; Benzaldehyde; PLCT; 2-Hydroxyglutarate; 2-Hydroxyglutaryl-CoA; deoxyribose 1-phosphate; (2S)-2-hydroxy-2-methyl-3-oxobutanoate; (1S,2S)-2-hydroxy-1-methylpropane-1,2,3-tricarboxylate; D-Citramalate; Citraconate; 2-Amino-acetoacetate; [Pyruvate kinase] phosphate; [Pyruvate kinase]; (1E)-1-methylprop-1-ene-1,2,3-tricarboxylate; alpha-D-Galactose; 5-Oxopentanoate; Glutarate; L-2-Aminoadipate; 2-Oxoadipate; Muconolactone; 1-O-phosphonato-D-mannitol; D-Mannitol; cis,cis-Muconate; gamma-glutamyl-putrescine; gamma-glutamyl-gamma-butyraldehyde; Dimethylglycine; Sarcosine; alpha,omega-Diamine; omega-Aminoaldehyde; 5-Formiminotetrahydrofolate; (4S,5S)-4,5-Dihydroxy-2,6-dioxohexanoate; Butanal; DKDI; 5-Deoxy glucuronic acid; D-Lysine; gamma-L-Glutamylputrescine; L-Rhamnonate; 2-Dehydro-3-deoxy-L-rhamnonate; 3'-AMP; (+/-)-trans-Acenaphthene-1,2-diol; Acenaphthoquinone; Cadaverine; Hydrouracil; D-Xylono-1,4-lactone; (2R,3S,4R)-2,3,4,5-tetrahydroxypentanoate; L-Rhamnofuranose; L-Rhamno-1,4-lactone; D-Galactono-1,4-lactone; Lactose-6-phosphate; 6-Phospho-D-galactose; 2,5-Dioxopentanoate; cis-1,2-Dihydronaphthalene-1,2-diol; 1,2-Naphthalenediol; 2-Dehydro-3-deoxy-D-galactonate; 3-Ureidopropanoate; Naphthalene; [Isocitrate dehydrogenase (NADP+)]; [Isocitrate dehydrogenase (NADP+)] phosphate.
Boundary reactions, extracellular, leaves the system: H+; Fumarate; Succinate; Pb; PPi; L-Proline; Na+; Cd2+; Cbl; Inosine; L-Glutamate; Cytidine; Ca2+; Cu2+; Thymidine; (R)-3-Hydroxybutanoate; NH3; Ni2+; K+; Glycerol; Phosphate; Deoxyadenosine; Uridine; Palmitate; D-Glucose; Deoxycytidine; Carnitine; Xylose; L-Aspartate; L-Alanine; XAN; Allantoin; Heme; D-Alanine; Galactose; Cytosine; Glycine; Thiamin; Acetoacetate; Butyrate; L-Lactate; Zn2+; Sulfate; BET; Myristic acid; Mn2+; Guanosine; Hg2+; Vitamin B12; Choline; Uracil; ocdca; Adenine; Calomide; H2O; Mg; fe3; O2; Methanol; CO2; Enterobactin; Fe-enterochlin; L-Leucine.